Terpenoid backbone biosynthesis in an organism or community that the file does not name
Subsystem of 1496.2358.PATRIC.KEGGprot.bhi (csbl/cdifficile_diet_interactions), a genome-scale metabolic model of an organism or community that the file does not name. It holds 16 reactions and 14 genes.
The model file names no subsystems; reactions are grouped by the subsystem or pathway that their identifiers have in BiGG, VMH, KEGG or MetaCyc, so a group may be only a fragment of its pathway.
The model names genes by KEGG entries, such as cdf:CD630_00480. These are probably homologs, not this organism's own genes.

1. 2-C-methyl-D-erythritol 2,4-cyclodiphosphate synthase (rxn28646_c), EC 4.6.1.12
   2-C-methyl-D-erythritol2-4-cyclodiphosphate + CMP => 2-phospho-4--cytidine5-diphospho-2-C-methyl-D-erythritol  (cytosol)
   Genes: cdf:CD630_00480

2. Cdp-Me Kinase (rxn27525_c), EC 2.7.1.148
   4--cytidine5-diphospho-2-C-methyl-D-erythritol + ATP <=> ADP + H+ + 2-phospho-4--cytidine5-diphospho-2-C-methyl-D-erythritol  (cytosol)
   Genes: cdf:CD630_35660

3. 1-Deoxy-D-xylulose-5-phosphate isomeroreductase (rxn19646_c), EC 1.1.1.267
   2-C-methyl-D-erythritol4-phosphate + NADP <=> 1-deoxy-D-xylulose5-phosphate + NADPH + H+  (cytosol)
   Genes: psim:KR76_10670 or cdf:CD630_21300

4. (E)-4-hydroxy-3-methylbut-2-en-1-yl-diphosphate:oxidized ferredoxin (rxn32619_c), EC 1.17.7.1
   2 H+ + 2-C-methyl-D-erythritol2-4-cyclodiphosphate + 2 Reducedferredoxin <=> H2O + 1-Hydroxy-2-methyl-2-butenyl 4-diphosphate + 2 Oxidizedferredoxin  (cytosol)
   Genes: cdf:CD630_21280

5. (E)-4-hydroxy-3-methylbut-2-en-1-yl diphosphate reductase (rxn26481_c), EC 1.17.1.2
   1-Hydroxy-2-methyl-2-butenyl 4-diphosphate + NADH + H+ => DMAPP + H2O + NAD  (cytosol)
   Genes: sth:STH1670 or tfr:BR63_04245 or cdf:CD630_18180

6. (2E,6E)-farnesyl diphosphate synthetase (rxn38135_c), EC 2.5.1.1
   Isopentenyldiphosphate + DMAPP => PPi + H+ + Geranyldiphosphate  (cytosol)
   Genes: cdf:CD630_12050

7. (2E,6E)-farnesyl diphosphate synthase (rxn38104_c), EC 2.5.1.10
   Geranyldiphosphate + Isopentenyldiphosphate => PPi + H+ + Farnesyldiphosphate  (cytosol)
   Genes: cdf:CD630_12050

8. Heppp Synthase (rxn29019_c), EC 2.5.1.30
   Farnesyldiphosphate + 4 Isopentenyldiphosphate => all-trans-Heptaprenyl diphosphate + 4 PPi + 4 H+  (cytosol)
   Genes: sth:STH903 or cdf:CD630_32720

9. Trans,Trans-Farnesyl-Diphosphate:Isopentenyl-Diphosphate Farnesyltranstransferase (rxn38099_c), EC 2.5.1.29
   Isopentenyldiphosphate + Farnesyldiphosphate => Geranylgeranyl diphosphate + PPi + H+  (cytosol)
   Genes: cdf:CD630_12050

10. Undecaprenyl diphosphate synthase (rxn09345_c), EC 2.5.1.31
   8 Isopentenyldiphosphate + Farnesyldiphosphate => 8 PPi + 8 H+ + Bactoprenyl diphosphate  (cytosol)

11. Isopentenylpyrophosphate Isomerase (rxn19936_c), EC 5.3.3.2
   Isopentenyldiphosphate <=> DMAPP  (cytosol)
   Genes: mcol:MCOLE_v1c04920

12. (E)-4-hydroxy-3-methylbut-2-en-1-yl diphosphate reductase (rxn19956_c), EC 1.17.1.2
   NADPH + H+ + 1-Hydroxy-2-methyl-2-butenyl 4-diphosphate => H2O + NADP + Isopentenyldiphosphate  (cytosol)
   Genes: sth:STH1670 or tfr:BR63_04245 or cdf:CD630_18180

13. Di-Trans,Poly-Cis-Decaprenyl-Diphosphate:Isopentenyl-Diphosphate (rxn32376_c), EC 2.5.1.31
   7 Isopentenyldiphosphate + trans,trans,cis-Geranylgeranyl diphosphate => 7 PPi + 7 H+ + Bactoprenyl diphosphate  (cytosol)
   Genes: cdf:CD630_27620 or cdf:CD630_21360

14. (R)-Mevalonate:NADP+ oxidoreductase (CoA acylating) (rxn01501_c), EC 1.1.1.34
   Mevalonic acid + 2 NADP + CoA <=> 2 NADPH + 2 H+ + HMG-CoA  (cytosol)

15. ATP:(R)-5-phosphomevalonate phosphotransferase (rxn02322_c), EC 2.7.4.2
   ATP + H+ + 5-phosphomevalonate <=> ADP + 5-diphosphomevalonate  (cytosol)

16. Atp:(R)-5-Diphosphomevalonate Carboxy-Lyase (Adding Atp; Isopentenyl-Diphosphate-Forming) (rxn00829_c), EC 4.1.1.33
   5-diphosphomevalonate + ATP => Isopentenyldiphosphate + ADP + Phosphate + CO2  (cytosol)

Genes: cdf:CD630_27620, cdf:CD630_21360, sth:STH1670, tfr:BR63_04245, cdf:CD630_18180, sth:STH903, cdf:CD630_32720, cdf:CD630_00480, psim:KR76_10670, cdf:CD630_21300, cdf:CD630_12050, cdf:CD630_35660, mcol:MCOLE_v1c04920, cdf:CD630_21280